Pathway: Amino sugar and nucleotide sugar metabolism - Burkholderia sp. PAMC 26561
KEGG pathway bum00520
Organism: Burkholderia sp. PAMC 26561 (Prokaryotes > Bacteria > Betaproteobacteria > Burkholderia)
Genes are placed on KEGG's reference pathway by orthology. The organism may not use every step.
Class: Metabolism > Glycan biosynthesis and metabolism

## UDP-MurNAc biosynthesis, Fru-6P => UDP-MurNAc (module M00995, complete in this genome)
Step 1: D-Fructose 6-phosphate => D-Glucosamine 6-phosphate. L-Glutamine + D-Fructose 6-phosphate <=> L-Glutamate + D-Glucosamine 6-phosphate (R00768, EC 2.6.1.16). Catalysed by glutamine---fructose-6-phosphate transaminase (isomerizing): AXG89_05005, AXG89_07185.
Step 2: D-Glucosamine 6-phosphate <=> alpha-D-Glucosamine 1-phosphate. alpha-D-Glucosamine 1-phosphate <=> D-Glucosamine 6-phosphate (R02060, EC 5.4.2.10). Catalysed by phosphoglucosamine mutase: glmM (AXG89_00805).
Step 3: alpha-D-Glucosamine 1-phosphate => N-Acetyl-alpha-D-glucosamine 1-phosphate. Acetyl-CoA + alpha-D-Glucosamine 1-phosphate <=> CoA + N-Acetyl-alpha-D-glucosamine 1-phosphate (R05332, EC 2.3.1.157). Catalysed by bifunctional UDP-N-acetylglucosamine pyrophosphorylase / glucosamine-1-phosphate N-acetyltransferase: glmU (AXG89_05010).
Step 4: N-Acetyl-alpha-D-glucosamine 1-phosphate => UDP-N-acetyl-alpha-D-glucosamine. UTP + N-Acetyl-alpha-D-glucosamine 1-phosphate <=> Diphosphate + UDP-N-acetyl-alpha-D-glucosamine (R00416, EC 2.7.7.23). Catalysed by bifunctional UDP-N-acetylglucosamine pyrophosphorylase / glucosamine-1-phosphate N-acetyltransferase: glmU.
Step 5: UDP-N-acetyl-alpha-D-glucosamine => UDP-N-acetyl-3-(1-carboxyvinyl)-D-glucosamine. Phosphoenolpyruvate + UDP-N-acetyl-alpha-D-glucosamine <=> UDP-N-acetyl-3-(1-carboxyvinyl)-D-glucosamine + Orthophosphate (R00660, EC 2.5.1.7). Catalysed by UDP-N-acetylglucosamine 1-carboxyvinyltransferase: AXG89_03985, AXG89_38930.
Step 6: UDP-N-acetyl-3-(1-carboxyvinyl)-D-glucosamine => UDP-N-acetylmuramate. UDP-N-acetylmuramate + NAD+ <=> UDP-N-acetyl-3-(1-carboxyvinyl)-D-glucosamine + NADH + H+ (R03191, EC 1.3.1.98). Catalysed by UDP-N-acetylmuramate dehydrogenase: AXG89_02835. Alternatively: UDP-N-acetylmuramate + NADP+ <=> UDP-N-acetyl-3-(1-carboxyvinyl)-D-glucosamine + NADPH + H+ (R03192, EC 1.3.1.98). Catalysed by UDP-N-acetylmuramate dehydrogenase: AXG89_02835.

## UDP-Glc biosynthesis, Glc => UDP-Glc (module M00549, complete in this genome)
Step 1: alpha-D-Glucose => alpha-D-Glucose 6-phosphate. ATP + alpha-D-Glucose <=> ADP + alpha-D-Glucose 6-phosphate (R01786, EC 2.7.1.2). Catalysed by glucokinase: AXG89_10380. Alternatively: Polyphosphate + alpha-D-Glucose <=> Polyphosphate + alpha-D-Glucose 6-phosphate (R02189, EC 2.7.1.63). Catalysed by polyphosphate glucokinase: AXG89_17535.
Step 2: alpha-D-Glucose 6-phosphate <=> D-Glucose 1-phosphate. D-Glucose 1-phosphate <=> alpha-D-Glucose 6-phosphate (R00959, EC 5.4.2.2). Catalysed by phosphomannomutase / phosphoglucomutase: AXG89_01800.
Step 3: D-Glucose 1-phosphate <=> UDP-glucose. UTP + D-Glucose 1-phosphate <=> Diphosphate + UDP-glucose (R00289, EC 2.7.7.9). Catalysed by UTP--glucose-1-phosphate uridylyltransferase: AXG89_00555, AXG89_01985.

## UDP-MurNAc biosynthesis, anhMurNAc => UDP-MurNAc (module M00996, complete in this genome)
Step 1: 1,6-Anhydro-N-acetyl-beta-muramate => N-Acetylmuramic acid 6-phosphate. ATP + 1,6-Anhydro-N-acetyl-beta-muramate + H2O <=> ADP + N-Acetylmuramic acid 6-phosphate (R12755, EC 2.7.1.170). Catalysed by anhydro-N-acetylmuramic acid kinase: AXG89_08060.
Step 2: N-Acetylmuramic acid 6-phosphate => N-Acetylmuramate. N-Acetylmuramic acid 6-phosphate + H2O <=> N-Acetylmuramate + Orthophosphate (R11785, EC 3.1.3.105). Catalysed by N-acetyl-D-muramate 6-phosphate phosphatase: AXG89_01535.
Step 3: N-Acetylmuramate => N-Acetylmuramic acid alpha-1-phosphate. N-Acetylmuramate + ATP <=> N-Acetylmuramic acid alpha-1-phosphate + ADP (R11024, EC 2.7.1.221). Catalysed by N-acetylmuramate 1-kinase: AXG89_08630.
Step 4: N-Acetylmuramic acid alpha-1-phosphate => UDP-N-acetylmuramate. N-Acetylmuramic acid alpha-1-phosphate + UTP <=> UDP-N-acetylmuramate + Diphosphate (R11025, EC 2.7.7.99). Catalysed by N-acetyl-alpha-D-muramate 1-phosphate uridylyltransferase: AXG89_08625.

## GDP-Man biosynthesis, Fru-6P => GDP-Man (module M01000, complete in this genome)
Step 1: D-Fructose 6-phosphate <=> D-Mannose 6-phosphate. D-Mannose 6-phosphate <=> D-Fructose 6-phosphate (R00772, EC 5.3.1.8). Catalysed by mannose-1-phosphate guanylyltransferase / mannose-6-phosphate isomerase: cpsB (AXG89_01950), cpsB (AXG89_02075), cpsB (AXG89_02365), AXG89_02735, AXG89_14490, cpsB (AXG89_36255).
Step 2: D-Mannose 6-phosphate <=> D-Mannose 1-phosphate (R01818, EC 5.4.2.8). Catalysed by phosphomannomutase / phosphoglucomutase: AXG89_01800.
Step 3: D-Mannose 1-phosphate <=> GDP-mannose. GTP + D-Mannose 1-phosphate <=> Diphosphate + GDP-mannose (R00885, EC 2.7.7.13). Catalysed by mannose-1-phosphate guanylyltransferase / mannose-6-phosphate isomerase: cpsB, AXG89_02735, AXG89_14490.

## UDP-Xyl/L-Ara biosynthesis, UDP-Glc => UDP-Xyl => UDP-L-Ala (module M00997, partly present)
Step 1: UDP-glucose => UDP-glucuronate. UDP-glucose + H2O + 2 NAD+ <=> UDP-glucuronate + 2 NADH + 2 H+ (R00286, EC 1.1.1.22). Catalysed by UDPglucose 6-dehydrogenase: AXG89_01460, AXG89_02065.
Step 2: UDP-glucuronate => UDP-D-xylose. UDP-glucuronate <=> UDP-D-xylose + CO2 (R01384, EC 4.1.1.35). Catalysed by UDP-glucuronate decarboxylase: AXG89_22385.
Step 3: UDP-D-xylose <=> UDP-L-arabinose. Reaction R01473. No gene is listed for this step.

## Further reactions
* UDP-glucose <=> UDP-alpha-D-galactose (R00291, EC 5.1.3.2). Catalysed by UDP-glucose 4-epimerase: AXG89_01825.
* UDP-N-acetyl-alpha-D-glucosamine <=> UDP-N-acetyl-D-mannosamine (R00420, EC 5.1.3.14). Catalysed by UDP-N-acetylglucosamine 2-epimerase (non-hydrolysing): AXG89_34935.
* N-Acetyl-D-glucosamine 6-phosphate => D-Glucosamine 6-phosphate. N-Acetyl-D-glucosamine 6-phosphate + H2O <=> D-Glucosamine 6-phosphate + Acetate (R02059, EC 3.5.1.25). Catalysed by N-acetylglucosamine-6-phosphate deacetylase: AXG89_07180.
* N-Acetyl-D-glucosamine => N-Acetyl-D-glucosamine 6-phosphate. Protein N(pi)-phospho-L-histidine + N-Acetyl-D-glucosamine <=> Protein histidine + N-Acetyl-D-glucosamine 6-phosphate (R05199, EC 2.7.1.193). Catalysed by N-acetylglucosamine PTS system EIICBA or EIICB component: AXG89_07195.
* N-Acetyl-D-glucosamine => N-Acetyl-alpha-D-glucosamine 1-phosphate. N-Acetyl-D-glucosamine + ATP <=> N-Acetyl-alpha-D-glucosamine 1-phosphate + ADP (R08968, EC 2.7.1.162, 2.7.1.-). Catalysed by N-acetylmuramate 1-kinase: AXG89_08630.
* D-Glucosamine => D-Glucosamine 6-phosphate. ATP + D-Glucosamine <=> ADP + D-Glucosamine 6-phosphate (R01961, EC 2.7.1.8). Catalysed by glucosamine kinase: AXG89_06700.
* Chitobiose => N-Acetyl-D-glucosamine. Chitobiose + H2O <=> 2 N-Acetyl-D-glucosamine (R00022, EC 3.2.1.52). Catalysed by beta-N-acetylhexosaminidase: AXG89_00980; hexosaminidase: AXG89_09010.
* alpha-D-Glucose 6-phosphate <=> beta-D-Fructose 6-phosphate (R02740, EC 5.3.1.9). Catalysed by glucose-6-phosphate isomerase: AXG89_13105; glucose-6-phosphate isomerase, archaeal: AXG89_13670.
* alpha-D-Glucose 6-phosphate <=> D-Fructose 6-phosphate (R13199, EC 5.3.1.9). Catalysed by glucose-6-phosphate isomerase: AXG89_13105; glucose-6-phosphate isomerase, archaeal: AXG89_13670.
* D-Glucose 1-phosphate <=> ADP-glucose. ATP + D-Glucose 1-phosphate <=> Diphosphate + ADP-glucose (R00948, EC 2.7.7.27). Catalysed by glucose-1-phosphate adenylyltransferase: glgC (AXG89_17455).
* D-Glucose 1-phosphate <=> CDP-glucose. CTP + D-Glucose 1-phosphate <=> Diphosphate + CDP-glucose (R00956, EC 2.7.7.33). Catalysed by glucose-1-phosphate cytidylyltransferase: AXG89_02395.
* D-Glucose 1-phosphate => dTDP-glucose. dTTP + D-Glucose 1-phosphate <=> Diphosphate + dTDP-glucose (R02328, EC 2.7.7.24). Catalysed by glucose-1-phosphate thymidylyltransferase: AXG89_02465.
* D-Mannose => D-Mannose 6-phosphate. Protein N(pi)-phospho-L-histidine + D-Mannose <=> Protein histidine + D-Mannose 6-phosphate (R02630, EC 2.7.1.191). Catalysed by mannose PTS system EIIA component: AXG89_07045.
* D-Fructose => D-Fructose 6-phosphate. ATP + D-Fructose <=> ADP + D-Fructose 6-phosphate (R00760, EC 2.7.1.4). Catalysed by fructokinase: AXG89_06485.

## Modules complete in this genome
* UDP-Glc biosynthesis, Glc => UDP-Glc (M00549)
* UDP-GlcNAc biosynthesis, prokaryotes, Fru-6P => UDP-GlcNAc (M00909)
* UDP-MurNAc biosynthesis, Fru-6P => UDP-MurNAc (M00995)
* UDP-MurNAc biosynthesis, anhMurNAc => UDP-MurNAc (M00996)
* GDP-Man biosynthesis, Fru-6P => GDP-Man (M01000)
